GCA_003086375-draft (mjrimon/Sulfolobus-panGEM): 8-amino-7-oxononanoate biosynthesis I
Organism: an organism or community that the file does not name
12 reactions and 1 gene.

1. (3R)-3-Hydroxypalmitoyl-[acyl-carrier-protein]:NADP+ oxidoreductase, EC 1.1.1.100
   NADP + R-3-hydroxypalmitoyl-acyl-carrierprotein- ⇌ H+ + NADPH + 3-oxohexadecanoyl-acp  (cytosol)
   Genes: PVU70797.1
   KEGG R04543; MetaNetX MNXR94946

2. (3R)-3-Hydroxyhexanoyl-[acyl-carrier-protein]:NADP+ oxidoreductase, EC 1.1.1.100
   NADP + D-3-Hydroxyhexanoyl-[acp] ⇌ H+ + NADPH + 3-Oxohexanoyl-[acp]  (cytosol)
   Genes: PVU70797.1
   KEGG R04953; MetaNetX MNXR94952

3. (3R)-3-Hydroxydecanoyl-[acyl-carrier-protein]:NADP+ oxidoreductase, EC 1.1.1.100
   H+ + NADPH + 3-oxodecanoyl-acp → NADP + (R)-3-Hydroxydecanoyl-[acyl-carrier protein]  (cytosol)
   Genes: PVU70797.1
   KEGG R04534; MetaNetX MNXR94941

4. (3R)-3-Hydroxybutanoyl-[acyl-carrier protein]:NADP+ oxidoreductase, EC 1.1.1.100
   NADP + (R)-3-Hydroxybutanoyl-[acyl-carrier protein] ⇌ H+ + NADPH + Acetoacetyl-ACP  (cytosol)
   Genes: PVU70797.1
   KEGG R04533; MetaNetX MNXR94951

5. (3R)-3-Hydroxydodecanoyl-[acyl-carrier-protein]:NADP+ oxidoreductase, EC 1.1.1.100
   NADP + D-3-Hydroxydodecanoyl-[acp] ⇌ H+ + NADPH + 3-oxododecanoyl-acp  (cytosol)
   Genes: PVU70797.1
   KEGG R04964; MetaNetX MNXR94942

6. (3R)-3-Hydroxyoctanoyl-[acyl-carrier-protein]:NADP+ oxidoreductase, EC 1.1.1.100
   NADP + (R)-3-Hydroxyoctanoyl-[acyl-carrier protein] ⇌ H+ + NADPH + 3-oxooctanoyl-acp  (cytosol)
   Genes: PVU70797.1
   KEGG R04536; MetaNetX MNXR94953

7. (3R)-3-Hydroxytetradecanoyl-[acyl-carrier-protein]:NADP+ oxidoreductase, EC 1.1.1.100
   NADP + HMA ⇌ H+ + NADPH + 3-oxotetradecanoyl-acp  (cytosol)
   Genes: PVU70797.1
   KEGG R04566; MetaNetX MNXR94944

8. 3-oxoacyl-[acyl-carrier-protein] reductase (n-C12:1), EC 1.1.1.100
   H+ + NADPH + 3-oxo-cis-dodec-5-enoyl-[acyl-carrier protein] ⇌ NADP + (R)-3-hydroxy-cis-dodec-5-enoyl-[acyl-carrier protein]  (cytosol)
   Genes: PVU70797.1

9. 3-oxoacyl-[acyl-carrier-protein] reductase (n-C14:1), EC 1.1.1.100
   H+ + NADPH + 3-oxo-cis-myristol-7-eoyl-[acyl-carrier protein] ⇌ NADP + (R)-3-hydroxy-cis-myristol-7-eoyl-[acyl-carrier protein]  (cytosol)
   Genes: PVU70797.1

10. 3-oxoacyl-[acyl-carrier-protein] reductase (n-C16:1), EC 1.1.1.100
   H+ + NADPH + 3-oxo-cis-palm-9-eoyl-[acyl-carrier protein] ⇌ NADP + (R)-3-hydroxy-cis-palm-9-eoyl-[acyl-carrier protein]  (cytosol)
   Genes: PVU70797.1

11. 3-oxoacyl-[acyl-carrier-protein] reductase (n-C18:0), EC 1.1.1.100
   H+ + NADPH + 3-Oxooctadecanoyl-[acyl-carrier protein] ⇌ NADP + R-3-Hydroxyoctadecanoyl-acyl-carrierprotein-  (cytosol)
   Genes: PVU70797.1

12. 3-oxoacyl-[acyl-carrier-protein] reductase (n-C18:1), EC 1.1.1.100
   H+ + NADPH + 3-oxo-cis-vacc-11-enoyl-[acyl-carrier protein] ⇌ NADP + (R)-3-hydroxy-cis-vacc-11-enoyl-[acyl-carrier protein]  (cytosol)
   Genes: PVU70797.1